# Purine metabolism - Staphylococcus lugdunensis N920143
KEGG pathway sln00230
Organism: Staphylococcus lugdunensis N920143 (Prokaryotes > Bacteria > Bacilli > Staphylococcus)
The steps and any description are KEGG's general ones. This genome's genes are matched to them by orthology.
Class: Metabolism > Nucleotide metabolism

## De novo purine biosynthesis, PRPP + glutamine => IMP (module M00048, complete in this genome)
(1) 5-Phospho-alpha-D-ribose 1-diphosphate + L-Glutamine => 5-Phosphoribosylamine. 5-Phosphoribosylamine + Diphosphate + L-Glutamate <=> L-Glutamine + 5-Phospho-alpha-D-ribose 1-diphosphate + H2O (R01072, EC 2.4.2.14). Catalysed by amidophosphoribosyltransferase: purF (SLUG_18000).
(2) 5-Phosphoribosylamine => 5'-Phosphoribosylglycinamide. ATP + 5-Phosphoribosylamine + Glycine <=> ADP + Orthophosphate + 5'-Phosphoribosylglycinamide (R04144, EC 6.3.4.13). Catalysed by phosphoribosylamine---glycine ligase: purD (SLUG_17960).
(3) 5'-Phosphoribosylglycinamide => 5'-Phosphoribosyl-N-formylglycinamide. 10-Formyltetrahydrofolate + 5'-Phosphoribosylglycinamide <=> Tetrahydrofolate + 5'-Phosphoribosyl-N-formylglycinamide (R04325, EC 2.1.2.2). Catalysed by phosphoribosylglycinamide formyltransferase 1: purN (SLUG_17980).
(4) 5'-Phosphoribosyl-N-formylglycinamide => 2-(Formamido)-N1-(5'-phosphoribosyl)acetamidine. ATP + 5'-Phosphoribosyl-N-formylglycinamide + L-Glutamine + H2O <=> ADP + Orthophosphate + 2-(Formamido)-N1-(5'-phosphoribosyl)acetamidine + L-Glutamate (R04463, EC 6.3.5.3). Catalysed by phosphoribosylformylglycinamidine synthase subunit PurS: SLUG_18030; phosphoribosylformylglycinamidine synthase subunit PurQ / glutaminase: purQ (SLUG_18020); phosphoribosylformylglycinamidine synthase subunit PurL: purL (SLUG_18010).
(5) 2-(Formamido)-N1-(5'-phosphoribosyl)acetamidine => Aminoimidazole ribotide. ATP + 2-(Formamido)-N1-(5'-phosphoribosyl)acetamidine <=> ADP + Orthophosphate + Aminoimidazole ribotide (R04208, EC 6.3.3.1). Catalysed by phosphoribosylformylglycinamidine cyclo-ligase: purM (SLUG_17990).
(6) Aminoimidazole ribotide => 5-Carboxyamino-1-(5-phospho-D-ribosyl)imidazole. ATP + Aminoimidazole ribotide + HCO3- <=> ADP + Orthophosphate + 5-Carboxyamino-1-(5-phospho-D-ribosyl)imidazole (R07404, EC 6.3.4.18). Catalysed by 5-(carboxyamino)imidazole ribonucleotide synthase: purK (SLUG_18050).
(7) 5-Carboxyamino-1-(5-phospho-D-ribosyl)imidazole <=> 1-(5-Phospho-D-ribosyl)-5-amino-4-imidazolecarboxylate (R07405, EC 5.4.99.18). Catalysed by 5-(carboxyamino)imidazole ribonucleotide mutase: purE (SLUG_18060).
(8) 1-(5-Phospho-D-ribosyl)-5-amino-4-imidazolecarboxylate <=> 1-(5'-Phosphoribosyl)-5-amino-4-(N-succinocarboxamide)-imidazole. ATP + 1-(5-Phospho-D-ribosyl)-5-amino-4-imidazolecarboxylate + L-Aspartate <=> ADP + Orthophosphate + 1-(5'-Phosphoribosyl)-5-amino-4-(N-succinocarboxamide)-imidazole (R04591, EC 6.3.2.6). Catalysed by phosphoribosylaminoimidazole-succinocarboxamide synthase: purC (SLUG_18040).
(9) 1-(5'-Phosphoribosyl)-5-amino-4-(N-succinocarboxamide)-imidazole <=> 1-(5'-Phosphoribosyl)-5-amino-4-imidazolecarboxamide. 1-(5'-Phosphoribosyl)-5-amino-4-(N-succinocarboxamide)-imidazole <=> Fumarate + 1-(5'-Phosphoribosyl)-5-amino-4-imidazolecarboxamide (R04559, EC 4.3.2.2). Catalysed by adenylosuccinate lyase: purB (SLUG_10570).
(10) 1-(5'-Phosphoribosyl)-5-amino-4-imidazolecarboxamide => 1-(5'-Phosphoribosyl)-5-formamido-4-imidazolecarboxamide. 10-Formyltetrahydrofolate + 1-(5'-Phosphoribosyl)-5-amino-4-imidazolecarboxamide <=> Tetrahydrofolate + 1-(5'-Phosphoribosyl)-5-formamido-4-imidazolecarboxamide (R04560, EC 2.1.2.3). Catalysed by phosphoribosylaminoimidazolecarboxamide formyltransferase / IMP cyclohydrolase: purH (SLUG_17970).
(11) 1-(5'-Phosphoribosyl)-5-formamido-4-imidazolecarboxamide <=> IMP. IMP + H2O <=> 1-(5'-Phosphoribosyl)-5-formamido-4-imidazolecarboxamide (R01127, EC 3.5.4.10). Catalysed by phosphoribosylaminoimidazolecarboxamide formyltransferase / IMP cyclohydrolase: purH.

## Guanine ribonucleotide biosynthesis, IMP => GDP,GTP (module M00050, complete in this genome)
(1) IMP => Xanthosine 5'-phosphate. IMP + NAD+ + H2O <=> Xanthosine 5'-phosphate + NADH + H+ (R01130, EC 1.1.1.205). Catalysed by IMP dehydrogenase: guaB (SLUG_23670).
(2) Xanthosine 5'-phosphate => GMP. ATP + Xanthosine 5'-phosphate + Ammonia <=> AMP + Diphosphate + GMP (R01230, EC 6.3.5.2). Catalysed by GMP synthase (glutamine-hydrolysing): guaA (SLUG_23660). Alternatively: ATP + Xanthosine 5'-phosphate + L-Glutamine + H2O <=> AMP + Diphosphate + GMP + L-Glutamate (R01231, EC 6.3.5.2). Catalysed by GMP synthase (glutamine-hydrolysing): guaA.
(3) GMP <=> GDP. ATP + GMP <=> ADP + GDP (R00332, EC 2.7.4.8). Catalysed by guanylate kinase: SLUG_16920.
(4) GDP <=> GTP. ATP + GDP <=> ADP + GTP (R00330, EC 2.7.4.6). Catalysed by nucleoside-diphosphate kinase: ndk (SLUG_14360).

## Adenine ribonucleotide biosynthesis, IMP => ADP,ATP (module M00049, complete in this genome)
(1) IMP => N6-(1,2-Dicarboxyethyl)-AMP. GTP + IMP + L-Aspartate <=> GDP + Orthophosphate + N6-(1,2-Dicarboxyethyl)-AMP (R01135, EC 6.3.4.4). Catalysed by adenylosuccinate synthase: purA (SLUG_00160).
(2) N6-(1,2-Dicarboxyethyl)-AMP => AMP. N6-(1,2-Dicarboxyethyl)-AMP <=> Fumarate + AMP (R01083, EC 4.3.2.2). Catalysed by adenylosuccinate lyase: purB.
(3) AMP <=> ADP. ATP + AMP <=> 2 ADP (R00127, EC 2.7.4.3). Catalysed by adenylate kinase: adk (SLUG_07900).
(4) ADP <=> ATP. ATP + NDP <=> ADP + Nucleoside triphosphate (R00331, EC 2.7.4.6). Catalysed by nucleoside-diphosphate kinase: ndk.

## Deoxyribonucleotide biosynthesis, ADP/GDP/CDP/UDP => dATP/dGTP/dCTP/dUTP (module M00053, complete in this genome)
(1) ADP => dADP. dADP + Thioredoxin disulfide + H2O <=> Thioredoxin + ADP (R02017, EC 1.17.4.1). Catalysed by ribonucleoside-diphosphate reductase alpha chain: SLUG_20730; ribonucleoside-diphosphate reductase beta chain: rir2 (SLUG_20720).
(2) dADP <=> dATP. ATP + dADP <=> ADP + dATP (R01137, EC 2.7.4.6). Catalysed by nucleoside-diphosphate kinase: ndk.
(3) New starting compound: GDP => dGDP. dGDP + Thioredoxin disulfide + H2O <=> GDP + Thioredoxin (R02019, EC 1.17.4.1). Catalysed by ribonucleoside-diphosphate reductase alpha chain: SLUG_20730; ribonucleoside-diphosphate reductase beta chain: rir2.
(4) dGDP <=> dGTP. ATP + dGDP <=> ADP + dGTP (R01857, EC 2.7.4.6). Catalysed by nucleoside-diphosphate kinase: ndk.
(5) New starting compound: CDP => dCDP. dCDP + Thioredoxin disulfide + H2O <=> Thioredoxin + CDP (R02024, EC 1.17.4.1). Catalysed by ribonucleoside-diphosphate reductase alpha chain: SLUG_20730; ribonucleoside-diphosphate reductase beta chain: rir2.
(6) dCDP => dCTP. ATP + dCDP <=> ADP + dCTP (R02326, EC 2.7.4.6). Catalysed by nucleoside-diphosphate kinase: ndk.
(7) New starting compound: UDP => dUDP. dUDP + Thioredoxin disulfide + H2O <=> Thioredoxin + UDP (R02018, EC 1.17.4.1). Catalysed by ribonucleoside-diphosphate reductase alpha chain: SLUG_20730; ribonucleoside-diphosphate reductase beta chain: rir2.
(8) dUDP => dUTP. ATP + dUDP <=> ADP + dUTP (R02331, EC 2.7.4.6). Catalysed by nucleoside-diphosphate kinase: ndk.

## Further reactions
  Adenosine => Inosine. Adenosine + H2O <=> Inosine + Ammonia (R01560, EC 3.5.4.4). Catalysed by purine-nucleoside/S-methyl-5'-thioadenosine phosphorylase / adenosine deaminase: SLUG_17130.
  Inosine <=> Hypoxanthine. Inosine + Orthophosphate <=> Hypoxanthine + alpha-D-Ribose 1-phosphate (R01863, EC 2.4.2.1). Catalysed by purine-nucleoside phosphorylase: deoD2 (SLUG_09260); purine-nucleoside/S-methyl-5'-thioadenosine phosphorylase / adenosine deaminase: SLUG_17130.
  Guanosine <=> Guanine. Guanosine + Orthophosphate <=> Guanine + alpha-D-Ribose 1-phosphate (R02147, EC 2.4.2.1). Catalysed by purine-nucleoside phosphorylase: deoD2; purine-nucleoside/S-methyl-5'-thioadenosine phosphorylase / adenosine deaminase: SLUG_17130.
  D-Ribose 5-phosphate => 5-Phospho-alpha-D-ribose 1-diphosphate. ATP + D-Ribose 5-phosphate <=> AMP + 5-Phospho-alpha-D-ribose 1-diphosphate (R01049, EC 2.7.6.1). Catalysed by ribose-phosphate pyrophosphokinase: prs (SLUG_23080).
  1-(5'-Phosphoribosyl)-5-amino-4-imidazolecarboxamide <=> 5-Amino-4-imidazolecarboxyamide. 1-(5'-Phosphoribosyl)-5-amino-4-imidazolecarboxamide + Diphosphate <=> 5-Amino-4-imidazolecarboxyamide + 5-Phospho-alpha-D-ribose 1-diphosphate (R04378, EC 2.4.2.7). Catalysed by adenine phosphoribosyltransferase: apt (SLUG_12830).
  Hypoxanthine => IMP. IMP + Diphosphate <=> Hypoxanthine + 5-Phospho-alpha-D-ribose 1-diphosphate (R01132, EC 2.4.2.8). Catalysed by hypoxanthine phosphoribosyltransferase: hpt (SLUG_22980).
  Adenine <=> Deoxyadenosine. Deoxyadenosine + Orthophosphate <=> Adenine + 2-Deoxy-D-ribose 1-phosphate (R02557, EC 2.4.2.1). Catalysed by purine-nucleoside phosphorylase: deoD2.
  Deoxyadenosine => dAMP. ATP + Deoxyadenosine <=> ADP + dAMP (R02089, EC 2.7.1.76). Catalysed by deoxyadenosine/deoxycytidine kinase: SLUG_22460.
  dAMP <=> dADP. ATP + dAMP <=> ADP + dADP (R01547, EC 2.7.4.3). Catalysed by adenylate kinase: adk.
  Deoxyinosine <=> Hypoxanthine. Deoxyinosine + Orthophosphate <=> Hypoxanthine + 2-Deoxy-D-ribose 1-phosphate (R02748, EC 2.4.2.1). Catalysed by purine-nucleoside phosphorylase: deoD2.
  AMP <=> Adenine. AMP + Diphosphate <=> Adenine + 5-Phospho-alpha-D-ribose 1-diphosphate (R00190, EC 2.4.2.7). Catalysed by adenine phosphoribosyltransferase: apt.
  Adenosine <=> Adenine. Adenosine + Orthophosphate <=> Adenine + alpha-D-Ribose 1-phosphate (R01561, EC 2.4.2.1). Catalysed by purine-nucleoside phosphorylase: deoD2; purine-nucleoside/S-methyl-5'-thioadenosine phosphorylase / adenosine deaminase: SLUG_17130.
  Xanthine => Xanthosine 5'-phosphate. Xanthosine 5'-phosphate + Diphosphate <=> Xanthine + 5-Phospho-alpha-D-ribose 1-diphosphate (R02142, EC 2.4.2.22, 2.4.2.8). Catalysed by hypoxanthine phosphoribosyltransferase: hpt; xanthine phosphoribosyltransferase: xpt (SLUG_23690).
  Xanthosine <=> Xanthine. Xanthosine + Orthophosphate <=> Xanthine + alpha-D-Ribose 1-phosphate (R02297, EC 2.4.2.1). Catalysed by purine-nucleoside phosphorylase: deoD2.
  Urea => HCO3- + Ammonia. Urea + 2 H2O <=> HCO3- + 2 Ammonia (R13420, EC 3.5.1.5). Catalysed by urease subunit alpha: ureC (SLUG_06290); urease subunit beta: ureB (SLUG_06300); urease subunit gamma: ureA (SLUG_06310).
  P1,P4-Bis(5'-adenosyl)tetraphosphate => ADP. P1,P4-Bis(5'-adenosyl)tetraphosphate + H2O <=> 2 ADP (R00125, EC 3.6.1.41). Catalysed by bis(5'-nucleosyl)-tetraphosphatase (symmetrical): SLUG_13190.
  ATP => dATP. ATP + Formate <=> dATP + CO2 + H2O (R11634, EC 1.1.98.6). Catalysed by ribonucleoside-triphosphate reductase (formate): nrdD (SLUG_03600).
  GMP => IMP. IMP + Ammonia + NADP+ <=> GMP + NADPH + H+ (R01134, EC 1.7.1.7). Catalysed by GMP reductase: SLUG_15620.
  Guanine => GMP. GMP + Diphosphate <=> Guanine + 5-Phospho-alpha-D-ribose 1-diphosphate (R01229, EC 2.4.2.22, 2.4.2.8). Catalysed by hypoxanthine phosphoribosyltransferase: hpt; xanthine phosphoribosyltransferase: xpt.
  dGTP => dGMP. dGTP + H2O <=> dGMP + Diphosphate (R01855, EC 3.6.1.-). Catalysed by XTP/dITP diphosphohydrolase: SLUG_17270.
  Deoxyguanosine <=> dGMP. ATP + Deoxyguanosine <=> ADP + dGMP (R01967, EC 2.7.1.113). Catalysed by deoxyguanosine kinase: SLUG_22450.
  dGMP <=> dGDP. ATP + dGMP <=> ADP + dGDP (R02090, EC 2.7.4.8). Catalysed by guanylate kinase: SLUG_16920.
  N6-Succino-2-amino-2'-deoxyadenylate => dZMP. N6-Succino-2-amino-2'-deoxyadenylate <=> dZMP + Fumarate (R12851, EC 4.3.2.2). Catalysed by adenylosuccinate lyase: purB.
  dZMP => dZDP. dZMP + ATP <=> dZDP + ADP (R12852, EC 2.7.4.8). Catalysed by guanylate kinase: SLUG_16920.
  dZDP => dZTP. dZDP + ATP <=> dZTP + ADP (R12853, EC 2.7.4.6). Catalysed by nucleoside-diphosphate kinase: ndk.
  Deoxyguanosine <=> Guanine. Deoxyguanosine + Orthophosphate <=> Guanine + 2-Deoxy-D-ribose 1-phosphate (R01969, EC 2.4.2.1). Catalysed by purine-nucleoside phosphorylase: deoD2.
  GTP => Guanosine 3'-diphosphate 5'-triphosphate. ATP + GTP <=> AMP + Guanosine 3'-diphosphate 5'-triphosphate (R00429, EC 2.7.6.5). Catalysed by GTP diphosphokinase / guanosine-3',5'-bis(diphosphate) 3'-diphosphatase: relA (SLUG_12840); GTP pyrophosphokinase: SLUG_05010, SLUG_18570.
  Guanosine 3'-diphosphate 5'-triphosphate <=> Guanosine 3',5'-bis(diphosphate). Guanosine 3'-diphosphate 5'-triphosphate + H2O <=> Guanosine 3',5'-bis(diphosphate) + Orthophosphate (R03409, EC 3.6.1.11, 3.6.1.40). Catalysed by exopolyphosphatase / guanosine-5'-triphosphate,3'-diphosphate pyrophosphatase: SLUG_05180.
  Guanosine 3',5'-bis(diphosphate) <=> GDP. Guanosine 3',5'-bis(diphosphate) + H2O <=> GDP + Diphosphate (R00336, EC 3.1.7.2). Catalysed by GTP diphosphokinase / guanosine-3',5'-bis(diphosphate) 3'-diphosphatase: relA.
  GTP => dGTP. GTP + Formate <=> dGTP + CO2 + H2O (R11633, EC 1.1.98.6). Catalysed by ribonucleoside-triphosphate reductase (formate): nrdD.
  IDP <=> ITP. ATP + IDP <=> ADP + ITP (R00722, EC 2.7.4.6). Catalysed by nucleoside-diphosphate kinase: ndk.
  ITP => IMP. ITP + H2O <=> IMP + Diphosphate (R00720, EC 3.6.1.66). Catalysed by XTP/dITP diphosphohydrolase: SLUG_17270.
  ADP-ribose => D-Ribose 5-phosphate. ADP-ribose + H2O <=> AMP + D-Ribose 5-phosphate (R01054, EC 3.6.1.13, 3.6.1.-). Catalysed by ADP-ribose diphosphatase: SLUG_14110.
  alpha-D-Ribose 1-phosphate <=> D-Ribose 5-phosphate (R01057, EC 5.4.2.2, 5.4.2.7). Catalysed by phosphoglucomutase: SLUG_05090; phosphopentomutase: drm (SLUG_09290).
  XTP => Xanthosine 5'-phosphate. XTP + H2O <=> Xanthosine 5'-phosphate + Diphosphate (R02720, EC 3.6.1.66). Catalysed by XTP/dITP diphosphohydrolase: SLUG_17270.
  dIDP <=> dITP. ATP + dIDP <=> ADP + dITP (R03530, EC 2.7.4.6). Catalysed by nucleoside-diphosphate kinase: ndk.
  dITP => 2'-Deoxyinosine 5'-phosphate. dITP + H2O <=> 2'-Deoxyinosine 5'-phosphate + Diphosphate (R03531, EC 3.6.1.66). Catalysed by XTP/dITP diphosphohydrolase: SLUG_17270.
  2',3'-Cyclic AMP => 3'-AMP. 2',3'-Cyclic AMP + H2O <=> 3'-AMP (R03537, EC 3.1.4.16). Catalysed by 2',3'-cyclic-nucleotide 2'-phosphodiesterase / 3'-nucleotidase: SLUG_05290; 2',3'-cyclic-nucleotide 2'-phosphodiesterase: SLUG_16080.
  3'-AMP => Adenosine. 3'-AMP + H2O <=> Adenosine + Orthophosphate (R01562, EC 3.1.3.6). Catalysed by 2',3'-cyclic-nucleotide 2'-phosphodiesterase / 3'-nucleotidase: SLUG_05290.
  2',3'-Cyclic GMP => Guanosine 3'-phosphate. 2',3'-Cyclic GMP + H2O <=> Guanosine 3'-phosphate (R05135, EC 3.1.4.16). Catalysed by 2',3'-cyclic-nucleotide 2'-phosphodiesterase / 3'-nucleotidase: SLUG_05290; 2',3'-cyclic-nucleotide 2'-phosphodiesterase: SLUG_16080.
  Guanosine 3'-phosphate => Guanosine. Guanosine 3'-phosphate + H2O <=> Guanosine + Orthophosphate (R02148, EC 3.1.3.6). Catalysed by 2',3'-cyclic-nucleotide 2'-phosphodiesterase / 3'-nucleotidase: SLUG_05290.
  Sulfate => Adenylyl sulfate. ATP + Sulfate <=> Diphosphate + Adenylyl sulfate (R00529, EC 2.7.7.4). Catalysed by sulfate adenylyltransferase: SLUG_03560.
  Adenylyl sulfate => 3'-Phosphoadenylyl sulfate. ATP + Adenylyl sulfate <=> ADP + 3'-Phosphoadenylyl sulfate (R00509, EC 2.7.1.25). Catalysed by adenylylsulfate kinase: SLUG_03570.

## Modules complete in this genome
  De novo purine biosynthesis, PRPP + glutamine => IMP (M00048)
  Adenine ribonucleotide biosynthesis, IMP => ADP,ATP (M00049)
  Guanine ribonucleotide biosynthesis, IMP => GDP,GTP (M00050)
  Deoxyribonucleotide biosynthesis, ADP/GDP/CDP/UDP => dATP/dGTP/dCTP/dUTP (M00053)
  PRPP biosynthesis, ribose-5P => PRPP (M00005)
